One subsystem of ReBMGlu (HelgeMonsson/MasterThesis), a genome-scale metabolic model of Escherichia coli str. K-12 substr. MG1655: 366 reactions and 299 genes (part 2 of 3).
The model file names no subsystems; reactions are grouped by the subsystem or pathway that their identifiers have in BiGG, VMH, KEGG or MetaCyc, so a group may be only a fragment of its pathway.

130. D-fructuronate transport via proton symport, reversible (periplasm)
   D-Fructuronate [periplasm] + H+ [periplasm] <=> D-Fructuronate [cytosol] + H+ [cytosol]
   Genes: gntP [b4321]

131. Fructose transport via PEP:Pyr PTS (f6p generating) (periplasm)
   D-Fructose [periplasm] + Phosphoenolpyruvate [cytosol] => D-Fructose 6-phosphate [cytosol] + Pyruvate [cytosol]
   Genes: manY [b1818] and manX [b1817] and ptsI [b2416] and manZ [b1819] and ptsH [b2415]

132. D-fructose transport via PEP:Pyr PTS (periplasm)
   D-Fructose [periplasm] + Phosphoenolpyruvate [cytosol] => D-Fructose 1-phosphate [cytosol] + Pyruvate [cytosol]
   Genes: ptsH [b2415] and fruA [b2167] and fruB [b2169] and ptsI [b2416]

133. L-fucose transport via proton symport (periplasm)
   L-Fucose [periplasm] + H+ [periplasm] <=> L-Fucose [cytosol] + H+ [cytosol]
   Genes: fucP [b2801]

134. Fumarate transport via proton symport (2 H) (periplasm)
   Fumarate [periplasm] + 2 H+ [periplasm] => Fumarate [cytosol] + 2 H+ [cytosol]
   Genes: dctA [b3528]

135. Fumarate transport via proton symport (3 H) (periplasm)
   Fumarate [periplasm] + 3 H+ [periplasm] => Fumarate [cytosol] + 3 H+ [cytosol]
   Genes: dcuA [b4138] or dcuB [b4123] or dcuC [b0621]

136. F- efflux transport
   Fluoride [cytosol] => Fluoride [periplasm]
   Genes: crcB [b0624]

137. Sn-glycerol-3-phosphocholine transport via ABC system (periplasm)
   ATP [cytosol] + Sn-Glycero-3-phosphocholine [periplasm] + H2O [cytosol] => ADP [cytosol] + Sn-Glycero-3-phosphocholine [cytosol] + H+ [cytosol] + Phosphate [cytosol]
   Genes: ugpC [b3450] and ugpE [b3451] and ugpB [b3453] and ugpA [b3452]

138. Sn-glycerol-3-phosphoethanolamine transport via ABC system (periplasm)
   ATP [cytosol] + Sn-Glycero-3-phosphoethanolamine [periplasm] + H2O [cytosol] => ADP [cytosol] + Sn-Glycero-3-phosphoethanolamine [cytosol] + H+ [cytosol] + Phosphate [cytosol]
   Genes: ugpC [b3450] and ugpE [b3451] and ugpB [b3453] and ugpA [b3452]

139. Sn-glycerol-3-phosphoglycerol transport via ABC system (periplasm)
   ATP [cytosol] + Glycerophosphoglycerol [periplasm] + H2O [cytosol] => ADP [cytosol] + Glycerophosphoglycerol [cytosol] + H+ [cytosol] + Phosphate [cytosol]
   Genes: ugpC [b3450] and ugpE [b3451] and ugpB [b3453] and ugpA [b3452]

140. Sn-glycerol-3-phosphoethanolamine transport via ABC system (periplasm)
   ATP [cytosol] + Sn-Glycero-3-phospho-1-inositol [periplasm] + H2O [cytosol] => ADP [cytosol] + Sn-Glycero-3-phospho-1-inositol [cytosol] + H+ [cytosol] + Phosphate [cytosol]
   Genes: ugpC [b3450] and ugpE [b3451] and ugpB [b3453] and ugpA [b3452]

141. Sn-glycerol-3-phosphoserine transport via ABC system (periplasm)
   ATP [cytosol] + Glycerophosphoserine [periplasm] + H2O [cytosol] => ADP [cytosol] + Glycerophosphoserine [cytosol] + H+ [cytosol] + Phosphate [cytosol]
   Genes: ugpC [b3450] and ugpE [b3451] and ugpB [b3453] and ugpA [b3452]

142. Glucose-6-phosphate transport via phosphate antiport (periplasm)
   D-Glucose 6-phosphate [periplasm] + 2 Phosphate [cytosol] => D-Glucose 6-phosphate [cytosol] + 2 Phosphate [periplasm]
   Genes: uhpT [b3666]

143. L-galactonate transport via proton symport (periplasm)
   L-Galactonate [periplasm] + H+ [periplasm] => L-Galactonate [cytosol] + H+ [cytosol]
   Genes: lgoT [b4356]

144. D-galactonate transport via proton symport (periplasm)
   D-Galactonate [periplasm] + H+ [periplasm] => D-Galactonate [cytosol] + H+ [cytosol]
   Genes: dgoT [b3691]

145. D-galactarte transport via proton symport, reversible (periplasm)
   D-Galactarate [periplasm] + H+ [periplasm] <=> D-Galactarate [cytosol] + H+ [cytosol]
   Genes: gudP [b2789] or garP [b3127]

146. Galactitol transport via PEP:Pyr PTS (periplasm)
   Galactitol [periplasm] + Phosphoenolpyruvate [cytosol] => Galactitol 1-phosphate [cytosol] + Pyruvate [cytosol]
   Genes: gatC [b2092] and ptsH [b2415] and gatA [b2094] and gatB [b2093] and ptsI [b2416]

147. D-galacturonate transport via proton symport, reversible (periplasm)
   D-Galacturonate [periplasm] + H+ [periplasm] <=> D-Galacturonate [cytosol] + H+ [cytosol]
   Genes: exuT [b3093]

148. D-galactose transport via ABC system (periplasm), EC 3.6.3.17
   ATP [cytosol] + D-Galactose [periplasm] + H2O [cytosol] => ADP [cytosol] + D-Galactose [cytosol] + H+ [cytosol] + Phosphate [cytosol]
   Genes: (mglC [b2148] and mglA [b2149] and mglB [b2150]) or (ytfQ [b4227] and ytfT [b4230] and ytfR [b4485] and yjfF [b4231])

149. D-galactose transport in via proton symport (periplasm)
   D-Galactose [periplasm] + H+ [periplasm] => D-Galactose [cytosol] + H+ [cytosol]
   Genes: galP [b2943]

150. D-Glucosamine 6-phosphate transport via phosphate antiport (periplasm)
   D-Glucosamine 6-phosphate [periplasm] + 2 Phosphate [cytosol] => D-Glucosamine 6-phosphate [cytosol] + 2 Phosphate [periplasm]
   Genes: uhpT [b3666]

151. D-glucosamine transport via PEP:Pyr PTS (periplasm)
   D-Glucosamine [periplasm] + Phosphoenolpyruvate [cytosol] => D-Glucosamine 6-phosphate [cytosol] + Pyruvate [cytosol]
   Genes: ptsH [b2415] and ptsI [b2416] and manZ [b1819] and manX [b1817] and manY [b1818]

152. D-gluconate transport via proton symport, reversible (periplasm)
   D-Gluconate [periplasm] + H+ [periplasm] <=> D-Gluconate [cytosol] + H+ [cytosol]
   Genes: gntP [b4321] or gntU [b4476] or gntT [b3415] or idnT [b4265]

153. D-glucarate transport via proton symport, reversible (periplasm)
   D-Glucarate [periplasm] + H+ [periplasm] <=> D-Glucarate [cytosol] + H+ [cytosol]
   Genes: garP [b3127] or gudP [b2789]

154. D-glucuronate transport via proton symport, reversible (periplasm)
   D-Glucuronate [periplasm] + H+ [periplasm] <=> D-Glucuronate [cytosol] + H+ [cytosol]
   Genes: kdgT [b3909] or exuT [b3093]

155. D-glucose transport via ABC system (periplasm), EC 3.6.3.17
   ATP [cytosol] + D-Glucose [periplasm] + H2O [cytosol] => ADP [cytosol] + D-Glucose [cytosol] + H+ [cytosol] + Phosphate [cytosol]
   Genes: mglA [b2149] and mglC [b2148] and mglB [b2150]

156. D-glucose transport via PEP:Pyr PTS (periplasm)
   D-Glucose [periplasm] + Phosphoenolpyruvate [cytosol] => D-Glucose 6-phosphate [cytosol] + Pyruvate [cytosol]
   Genes: (malX [b1621] and ptsH [b2415] and crr [b2417] and ptsI [b2416]) or (ptsG [b1101] and ptsI [b2416] and ptsH [b2415] and crr [b2417]) or (manZ [b1819] and ptsH [b2415] and manY [b1818] and manX [b1817] and ptsI [b2416])

157. D-glucose transport in via proton symport (periplasm)
   D-Glucose [periplasm] + H+ [periplasm] => D-Glucose [cytosol] + H+ [cytosol]
   Genes: galP [b2943]

158. L-glutamine transport via ABC system (periplasm), EC 3.6.3.21
   ATP [cytosol] + L-Glutamine [periplasm] + H2O [cytosol] => ADP [cytosol] + L-Glutamine [cytosol] + H+ [cytosol] + Phosphate [cytosol]
   Genes: glnH [b0811] and glnQ [b0809] and glnP [b0810]

159. L-glutamate transport via ABC system (periplasm), EC 3.6.3.21
   ATP [cytosol] + L-Glutamate [periplasm] + H2O [cytosol] => ADP [cytosol] + L-Glutamate [cytosol] + H+ [cytosol] + Phosphate [cytosol]
   Genes: gltK [b0653] and gltI [b0655] and gltJ [b0654] and gltL [b0652]

160. 4-aminobutyrate/glutamate antiport (periplasm)
   4-Aminobutanoate [cytosol] + L-Glutamate [periplasm] <=> 4-Aminobutanoate [periplasm] + L-Glutamate [cytosol]
   Genes: gadC [b1492]

161. 4-aminobutyrate transport in via proton symport (periplasm)
   4-Aminobutanoate [periplasm] + H+ [periplasm] => 4-Aminobutanoate [cytosol] + H+ [cytosol]
   Genes: gabP [b2663]

162. L-glutamate transport via proton symport, reversible (periplasm)
   L-Glutamate [periplasm] + H+ [periplasm] <=> L-Glutamate [cytosol] + H+ [cytosol]
   Genes: gltP [b4077]

163. Na+/glutamate symport (periplasm)
   L-Glutamate [periplasm] + Sodium [periplasm] => L-Glutamate [cytosol] + Sodium [cytosol]
   Genes: gltS [b3653]

164. Glyceraldehyde facilitated diffusion (periplasm)
   D-Glyceraldehyde [periplasm] <=> D-Glyceraldehyde [cytosol]
   Genes: glpF [b3927]

165. Sn-Glycerol 2-phosphate transport via ABC system (periplasm)
   ATP [cytosol] + Glycerol 2-phosphate [periplasm] + H2O [cytosol] => ADP [cytosol] + Glycerol 2-phosphate [cytosol] + H+ [cytosol] + Phosphate [cytosol]
   Genes: ugpC [b3450] and ugpB [b3453] and ugpE [b3451] and ugpA [b3452]

166. Sn-Glycerol 3-phosphate transport via ABC system (periplasm), EC 3.6.3.20
   ATP [cytosol] + Glycerol 3-phosphate [periplasm] + H2O [cytosol] => ADP [cytosol] + Glycerol 3-phosphate [cytosol] + H+ [cytosol] + Phosphate [cytosol]
   Genes: ugpA [b3452] and ugpE [b3451] and ugpB [b3453] and ugpC [b3450]

167. Glycerol-3-phosphate : phosphate antiporter (periplasm)
   Glycerol 3-phosphate [periplasm] + Phosphate [cytosol] => Glycerol 3-phosphate [cytosol] + Phosphate [periplasm]
   Genes: glpT [b2240]

168. D-glycerate transport via proton symport, reversible (periplasm)
   (R)-Glycerate [periplasm] + H+ [periplasm] <=> (R)-Glycerate [cytosol] + H+ [cytosol]
   Genes: garP [b3127] or gudP [b2789]

169. Glycolate transport via proton symport, reversible (periplasm)
   Glycolate [periplasm] + H+ [periplasm] <=> Glycolate [cytosol] + H+ [cytosol]
   Genes: lldP [b3603] or glcA [b2975]

170. Glycolate transport via sodium symport (periplasm)
   Glycolate [periplasm] + Sodium [periplasm] => Glycolate [cytosol] + Sodium [cytosol]
   Genes: actP [b4067]

171. Glycerol transport via channel (periplasm)
   Glycerol [cytosol] <=> Glycerol [periplasm]
   Genes: glpF [b3927] (can also be spontaneous)

172. Guanine transport in via proton symport (periplasm)
   Guanine [periplasm] + H+ [periplasm] => Guanine [cytosol] + H+ [cytosol]
   Genes: xanP [b3654]

173. Guanine transport via diffusion (periplasm)
   Guanine [periplasm] <=> Guanine [cytosol]
   Genes: ghxQ [b4464] or ghxP [b4064]

174. H2O transport via diffusion (periplasm)
   H2O [periplasm] <=> H2O [cytosol]
   Genes: aqpZ [b0875] (can also be spontaneous)

175. H2s transport (periplasm)
   Hydrogen sulfide [cytosol] => Hydrogen sulfide [periplasm]
   Genes: none (spontaneous)

176. Hydrogen transport diffusion (periplasm)
   Hydrogen [periplasm] <=> Hydrogen [cytosol]
   Genes: none (spontaneous)

177. 3-hydroxycinnamic acid transport via proton symport, reversible (periplasm)
   3-hydroxycinnamic acid [periplasm] + H+ [periplasm] <=> 3-hydroxycinnamic acid [cytosol] + H+ [cytosol]
   Genes: mhpT [b0353]

178. Hexanoate transport via proton symport, reversible (periplasm)
   H+ [periplasm] + Hexanoate (n-C6:0) [periplasm] <=> H+ [cytosol] + Hexanoate (n-C6:0) [cytosol]
   Genes: atoE [b2223]

179. L-histidine transport via ABC system (periplasm), EC 3.6.3.21
   ATP [cytosol] + H2O [cytosol] + L-Histidine [periplasm] => ADP [cytosol] + H+ [cytosol] + L-Histidine [cytosol] + Phosphate [cytosol]
   Genes: hisM [b2307] and hisP [b2306] and hisQ [b2308] and hisJ [b2309]

180. L-histidine reversible transport via proton symport (periplasm)
   H+ [periplasm] + L-Histidine [periplasm] <=> H+ [cytosol] + L-Histidine [cytosol]
   Genes: aroP [b0112]

181. L-homoserineserine efflux via proton symport
   H+ [periplasm] + L-Homoserine [cytosol] => H+ [cytosol] + L-Homoserine [periplasm]
   Genes: rhtA [b0813] or rhtB [b3824]

182. 3-(3-hydroxyphenyl)propionate transport via proton symport, reversible (periplasm)
   3-(3-hydroxy-phenyl)propionate [periplasm] + H+ [periplasm] <=> 3-(3-hydroxy-phenyl)propionate [cytosol] + H+ [cytosol]
   Genes: mhpT [b0353]

183. Hypoxanthine transport (periplasm)
   Hypoxanthine [periplasm] <=> Hypoxanthine [cytosol]
   Genes: ghxP [b4064] or ghxQ [b4464]

184. L-idonate transport via proton symport, reversible (periplasm), EC 3.6.3
   H+ [periplasm] + L-Idonate [periplasm] <=> H+ [cytosol] + L-Idonate [cytosol]
   Genes: idnT [b4265]

185. Na+/myo-inositol symporter (periplasm)
   Myo-Inositol [periplasm] + Sodium [periplasm] => Myo-Inositol [cytosol] + Sodium [cytosol]
   Genes: yidK [b3679]

186. Isethionate transport via ABC system (periplasm)
   ATP [cytosol] + H2O [cytosol] + Isethionic acid [periplasm] => ADP [cytosol] + H+ [cytosol] + Isethionic acid [cytosol] + Phosphate [cytosol]
   Genes: (tauA [b0365] and tauB [b0366] and tauC [b0367]) or (ssuB [b0933] and ssuC [b0934] and ssuA [b0936])

187. KDO(2)-lipid IV A transport via ABC system (periplasm)
   ATP [cytosol] + H2O [cytosol] + KDO(2)-lipid IV(A) [cytosol] => ADP [cytosol] + H+ [cytosol] + KDO(2)-lipid IV(A) [periplasm] + Phosphate [cytosol]
   Genes: msbA [b0914]

188. L-alanyl-D-glutamate transport in via proton symport (periplasm)
   L-alanine-D-glutamate [periplasm] + H+ [periplasm] => L-alanine-D-glutamate [cytosol] + H+ [cytosol]
   Genes: dtpD [b0709] or dtpA [b1634] or dtpB [b3496] or dtpC [b4130]

189. L-alanyl-L-glutamate transport in via proton symport (periplasm)
   L-alanine-L-glutamate [periplasm] + H+ [periplasm] => L-alanine-L-glutamate [cytosol] + H+ [cytosol]
   Genes: dtpA [b1634] or dtpB [b3496] or dtpC [b4130] or dtpD [b0709]

190. Lipoate transport via proton symport (periplasm)
   H+ [periplasm] + Lipoate [periplasm] => H+ [cytosol] + Lipoate [cytosol]

191. L-Lyxose transport via proton symport (periplasm)
   H+ [periplasm] + L-Lyxose [periplasm] => H+ [cytosol] + L-Lyxose [cytosol]
   Genes: rhaT [b3907]

192. L-lactate reversible transport via proton symport (periplasm)
   H+ [periplasm] + L-Lactate [periplasm] <=> H+ [cytosol] + L-Lactate [cytosol]
   Genes: lldP [b3603] or glcA [b2975]

193. D-Malate transport via proton symport (2 H) (periplasm)
   2 H+ [periplasm] + D-Malate [periplasm] => 2 H+ [cytosol] + D-Malate [cytosol]
   Genes: dctA [b3528]

194. Maltohexaose transport via ABC system (periplasm)
   ATP [cytosol] + H2O [cytosol] + Maltohexaose [periplasm] => ADP [cytosol] + H+ [cytosol] + Maltohexaose [cytosol] + Phosphate [cytosol]
   Genes: malE [b4034] and malG [b4032] and malF [b4033] and malK [b4035]

195. Maltopentaose transport via ABC system (periplasm)
   ATP [cytosol] + H2O [cytosol] + Maltopentaose [periplasm] => ADP [cytosol] + H+ [cytosol] + Maltopentaose [cytosol] + Phosphate [cytosol]
   Genes: malK [b4035] and malG [b4032] and malF [b4033] and malE [b4034]

196. Maltotriose transport via ABC system (periplasm), EC 3.6.3
   ATP [cytosol] + H2O [cytosol] + Maltotriose [periplasm] => ADP [cytosol] + H+ [cytosol] + Maltotriose [cytosol] + Phosphate [cytosol]
   Genes: malE [b4034] and malK [b4035] and malF [b4033] and malG [b4032]

197. Maltotetraose transport via ABC system (periplasm), EC 3.6.3
   ATP [cytosol] + H2O [cytosol] + Maltotetraose [periplasm] => ADP [cytosol] + H+ [cytosol] + Maltotetraose [cytosol] + Phosphate [cytosol]
   Genes: malF [b4033] and malG [b4032] and malE [b4034] and malK [b4035]

198. Maltose transport via ABC system (periplasm), EC 3.6.3.19
   ATP [cytosol] + H2O [cytosol] + Maltose [periplasm] => ADP [cytosol] + H+ [cytosol] + Maltose [cytosol] + Phosphate [cytosol]
   Genes: malF [b4033] and malK [b4035] and malG [b4032] and malE [b4034]

199. Maltose transport via PEP:Pyr PTS (periplasm)
   Maltose [periplasm] + Phosphoenolpyruvate [cytosol] => Maltose 6'-phosphate [cytosol] + Pyruvate [cytosol]
   Genes: malX [b1621] and crr [b2417] and ptsH [b2415] and ptsI [b2416]

200. Mannose-6-phosphate transport via phosphate antiport (periplasm)
   D-Mannose 6-phosphate [periplasm] + 2 Phosphate [cytosol] => D-Mannose 6-phosphate [cytosol] + 2 Phosphate [periplasm]
   Genes: uhpT [b3666]

201. 2-O-alpha-mannosyl-D-glycerate transport via PEP:Pyr PTS (periplasm)
   2(alpha-D-Mannosyl)-D-glycerate [periplasm] + Phosphoenolpyruvate [cytosol] => 2(alpha-D-Mannosyl-6-phosphate)-D-glycerate [cytosol] + Pyruvate [cytosol]
   Genes: ptsH [b2415] and mngA [b0731] and ptsI [b2416]

202. D-mannose transport via PEP:Pyr PTS (periplasm)
   D-Mannose [periplasm] + Phosphoenolpyruvate [cytosol] => D-Mannose 6-phosphate [cytosol] + Pyruvate [cytosol]
   Genes: manZ [b1819] and manY [b1818] and manX [b1817] and ptsI [b2416] and ptsH [b2415]

203. Methanol reversible transport via diffusion (periplasm)
   Methanol [periplasm] <=> Methanol [cytosol]
   Genes: none (spontaneous)

204. Methylpshophonic acid abc transporter
   ATP [cytosol] + H2O [cytosol] + Methylphosphonic acid [periplasm] => ADP [cytosol] + H+ [cytosol] + Methylphosphonic acid [cytosol] + Phosphate [cytosol]
   Genes: phnE1 [b4104] and phnD [b4105] and phnC [b4106]

205. D-methionine transport via ABC system (periplasm)
   ATP [cytosol] + H2O [cytosol] + D-Methionine [periplasm] => ADP [cytosol] + H+ [cytosol] + D-Methionine [cytosol] + Phosphate [cytosol]
   Genes: metI [b0198] and metN [b0199] and metQ [b0197]

206. 1-O-methyl-Beta-D-glucuronate transport via proton symport (periplasm)
   H+ [periplasm] + 1-O-methyl-Beta-D-glucuronate [periplasm] => H+ [cytosol] + 1-O-methyl-Beta-D-glucuronate [cytosol]
   Genes: uidB [b1616]

207. L-methionine S-oxide transport via ABC system (periplasm)
   ATP [cytosol] + H2O [cytosol] + L-Methionine Sulfoxide [periplasm] => ADP [cytosol] + H+ [cytosol] + L-Methionine Sulfoxide [cytosol] + Phosphate [cytosol]

208. L-methionine R-oxide transport via ABC system (periplasm)
   ATP [cytosol] + H2O [cytosol] + L-methionine-R-sulfoxide [periplasm] => ADP [cytosol] + H+ [cytosol] + L-methionine-R-sulfoxide [cytosol] + Phosphate [cytosol]

209. S-methylmethionine permease (periplasm)
   H+ [periplasm] + S-Methyl-L-methionine [periplasm] => H+ [cytosol] + S-Methyl-L-methionine [cytosol]
   Genes: mmuP [b0260]

210. Mannitol transport via PEP:Pyr PTS (periplasm)
   D-Mannitol [periplasm] + Phosphoenolpyruvate [cytosol] => D-Mannitol 1-phosphate [cytosol] + Pyruvate [cytosol]
   Genes: (ptsH [b2415] and mtlA [b3599] and ptsI [b2416]) or (ptsH [b2415] and cmtB [b2934] and cmtA [b2933] and ptsI [b2416]) or (ptsH [b2415] and srlB [b2704] and srlA [b2702] and srlE [b2703] and ptsI [b2416])

211. Methanesulfonate transport via ABC system (periplasm)
   ATP [cytosol] + H2O [cytosol] + Methanesulfonate [periplasm] => ADP [cytosol] + H+ [cytosol] + Methanesulfonate [cytosol] + Phosphate [cytosol]
   Genes: ssuB [b0933] and ssuA [b0936] and ssuC [b0934]

212. Nicotinic acid uptake (periplasm)
   Nicotinate [periplasm] => Nicotinate [cytosol]

213. NMN permease (periplasm)
   NMN [periplasm] => NMN [cytosol]
   Genes: pnuC [b0751]

214. NMN transport via NMN glycohydrolase (periplasm), EC 3.2.2.14
   H2O [cytosol] + NMN [periplasm] => H+ [cytosol] + Nicotinamide [cytosol] + Alpha-D-Ribose 5-phosphate [cytosol]

215. Orotate transport via proton symport (2 H) (periplasm)
   2 H+ [periplasm] + Orotate [periplasm] => 2 H+ [cytosol] + Orotate [cytosol]
   Genes: dctA [b3528]

216. Phosphatidate transport via ABC system (n-C12:0, periplasm)
   ATP [cytosol] + H2O [cytosol] + 1,2-didodecanoyl-sn-glycerol 3-phosphate [cytosol] => ADP [cytosol] + H+ [cytosol] + 1,2-didodecanoyl-sn-glycerol 3-phosphate [periplasm] + Phosphate [cytosol]
   Genes: msbA [b0914]

217. Phosphatidate transport via ABC system (n-C14:0, periplasm)
   ATP [cytosol] + H2O [cytosol] + 1,2-ditetradecanoyl-sn-glycerol 3-phosphate [cytosol] => ADP [cytosol] + H+ [cytosol] + 1,2-ditetradecanoyl-sn-glycerol 3-phosphate [periplasm] + Phosphate [cytosol]
   Genes: msbA [b0914]

218. Phosphatidate transport via ABC system (n-C14:1, periplasm)
   ATP [cytosol] + H2O [cytosol] + 1,2-ditetradec-7-enoyl-sn-glycerol 3-phosphate [cytosol] => ADP [cytosol] + H+ [cytosol] + 1,2-ditetradec-7-enoyl-sn-glycerol 3-phosphate [periplasm] + Phosphate [cytosol]
   Genes: msbA [b0914]

219. Phosphatidate transport via ABC system (n-C16:0, periplasm)
   ATP [cytosol] + H2O [cytosol] + 1,2-dihexadecanoyl-sn-glycerol 3-phosphate [cytosol] => ADP [cytosol] + H+ [cytosol] + 1,2-dihexadecanoyl-sn-glycerol 3-phosphate [periplasm] + Phosphate [cytosol]
   Genes: msbA [b0914]

220. Phosphatidate transport via ABC system (n-C16:1, periplasm)
   ATP [cytosol] + H2O [cytosol] + 1,2-dihexadec-9-enoyl-sn-glycerol 3-phosphate [cytosol] => ADP [cytosol] + H+ [cytosol] + 1,2-dihexadec-9-enoyl-sn-glycerol 3-phosphate [periplasm] + Phosphate [cytosol]
   Genes: msbA [b0914]

221. Phosphatidate transport via ABC system (n-C18:0, periplasm)
   ATP [cytosol] + H2O [cytosol] + 1,2-dioctadecanoyl-sn-glycerol 3-phosphate [cytosol] => ADP [cytosol] + H+ [cytosol] + 1,2-dioctadecanoyl-sn-glycerol 3-phosphate [periplasm] + Phosphate [cytosol]
   Genes: msbA [b0914]

222. Phosphatidate transport via ABC system (n-C18:1, periplasm)
   ATP [cytosol] + H2O [cytosol] + 1,2-dioctadec-11-enoyl-sn-glycerol 3-phosphate [cytosol] => ADP [cytosol] + H+ [cytosol] + 1,2-dioctadec-11-enoyl-sn-glycerol 3-phosphate [periplasm] + Phosphate [cytosol]
   Genes: msbA [b0914]

223. Phenylacetaldehyde reversible transport via proton symport (periplasm)
   H+ [periplasm] + Phenylacetaldehyde [periplasm] <=> H+ [cytosol] + Phenylacetaldehyde [cytosol]

224. Phosphatidylethanolamine transport via ABC system (n-C12:0, periplasm)
   ATP [cytosol] + H2O [cytosol] + Phosphatidylethanolamine (didodecanoyl, n-C12:0) [cytosol] => ADP [cytosol] + H+ [cytosol] + Phosphatidylethanolamine (didodecanoyl, n-C12:0) [periplasm] + Phosphate [cytosol]
   Genes: msbA [b0914]

225. Phosphatidylethanolamine transport via ABC system (n-C14:0, periplasm)
   ATP [cytosol] + H2O [cytosol] + Phosphatidylethanolamine (ditetradecanoyl, n-C14:0) [cytosol] => ADP [cytosol] + H+ [cytosol] + Phosphatidylethanolamine (ditetradecanoyl, n-C14:0) [periplasm] + Phosphate [cytosol]
   Genes: msbA [b0914]

226. Phosphatidylethanolamine transport via ABC system (n-C14:1, periplasm)
   ATP [cytosol] + H2O [cytosol] + Phosphatidylethanolamine (ditetradec-7-enoyl, n-C14:1) [cytosol] => ADP [cytosol] + H+ [cytosol] + Phosphatidylethanolamine (ditetradec-7-enoyl, n-C14:1) [periplasm] + Phosphate [cytosol]
   Genes: msbA [b0914]

227. Phosphatidylethanolamine transport via ABC system (n-C16:0, periplasm)
   ATP [cytosol] + H2O [cytosol] + Phosphatidylethanolamine (dihexadecanoyl, n-C16:0) [cytosol] => ADP [cytosol] + H+ [cytosol] + Phosphatidylethanolamine (dihexadecanoyl, n-C16:0) [periplasm] + Phosphate [cytosol]
   Genes: msbA [b0914]

228. Phosphatidylethanolamine transport via ABC system (n-C16:1, periplasm)
   ATP [cytosol] + H2O [cytosol] + Phosphatidylethanolamine (dihexadec-9enoyl, n-C16:1) [cytosol] => ADP [cytosol] + H+ [cytosol] + Phosphatidylethanolamine (dihexadec-9enoyl, n-C16:1) [periplasm] + Phosphate [cytosol]
   Genes: msbA [b0914]

229. Phosphatidylethanolamine transport via ABC system (n-C18:0, periplasm)
   ATP [cytosol] + H2O [cytosol] + Phosphatidylethanolamine (dioctadecanoyl, n-C18:0) [cytosol] => ADP [cytosol] + H+ [cytosol] + Phosphatidylethanolamine (dioctadecanoyl, n-C18:0) [periplasm] + Phosphate [cytosol]
   Genes: msbA [b0914]

230. Phosphatidylethanolamine transport via ABC system (n-C18:1, periplasm)
   ATP [cytosol] + H2O [cytosol] + Phosphatidylethanolamine (dioctadec-11-enoyl, n-C18:1) [cytosol] => ADP [cytosol] + H+ [cytosol] + Phosphatidylethanolamine (dioctadec-11-enoyl, n-C18:1) [periplasm] + Phosphate [cytosol]
   Genes: msbA [b0914]

231. Phosphatidylglycerol transport via ABC system (n-C12:0, periplasm)
   ATP [cytosol] + H2O [cytosol] + Phosphatidylglycerol (didodecanoyl, n-C12:0) [cytosol] => ADP [cytosol] + H+ [cytosol] + Phosphatidylglycerol (didodecanoyl, n-C12:0) [periplasm] + Phosphate [cytosol]
   Genes: msbA [b0914]

232. Phosphatidylglycerol transport via ABC system (n-C14:0, periplasm)
   ATP [cytosol] + H2O [cytosol] + Phosphatidylglycerol (ditetradecanoyl, n-C14:0) [cytosol] => ADP [cytosol] + H+ [cytosol] + Phosphatidylglycerol (ditetradecanoyl, n-C14:0) [periplasm] + Phosphate [cytosol]
   Genes: msbA [b0914]

233. Phosphatidylglycerol transport via ABC system (n-C14:1, periplasm)
   ATP [cytosol] + H2O [cytosol] + Phosphatidylglycerol (ditetradec-7-enoyl, n-C14:1) [cytosol] => ADP [cytosol] + H+ [cytosol] + Phosphatidylglycerol (ditetradec-7-enoyl, n-C14:1) [periplasm] + Phosphate [cytosol]
   Genes: msbA [b0914]

234. Phosphatidylglycerol transport via ABC system (n-C16:0, periplasm)
   ATP [cytosol] + H2O [cytosol] + Phosphatidylglycerol (dihexadecanoyl, n-C16:0) [cytosol] => ADP [cytosol] + H+ [cytosol] + Phosphatidylglycerol (dihexadecanoyl, n-C16:0) [periplasm] + Phosphate [cytosol]
   Genes: msbA [b0914]

235. Phosphatidylglycerol transport via ABC system (n-C16:1, periplasm)
   ATP [cytosol] + H2O [cytosol] + Phosphatidylglycerol (dihexadec-9-enoyl, n-C16:1) [cytosol] => ADP [cytosol] + H+ [cytosol] + Phosphatidylglycerol (dihexadec-9-enoyl, n-C16:1) [periplasm] + Phosphate [cytosol]
   Genes: msbA [b0914]

236. Phosphatidylglycerol transport via ABC system (n-C18:0, periplasm)
   ATP [cytosol] + H2O [cytosol] + Phosphatidylglycerol (dioctadecanoyl, n-C18:0) [cytosol] => ADP [cytosol] + H+ [cytosol] + Phosphatidylglycerol (dioctadecanoyl, n-C18:0) [periplasm] + Phosphate [cytosol]
   Genes: msbA [b0914]

237. Phosphatidylglycerol transport via ABC system (n-C18:1, periplasm)
   ATP [cytosol] + H2O [cytosol] + Phosphatidylglycerol (dioctadec-11-enoyl, n-C18:1) [cytosol] => ADP [cytosol] + H+ [cytosol] + Phosphatidylglycerol (dioctadec-11-enoyl, n-C18:1) [periplasm] + Phosphate [cytosol]
   Genes: msbA [b0914]

238. Phosphatidylglycerophosphate transport via ABC system (n-C12:0, periplasm)
   ATP [cytosol] + H2O [cytosol] + Phosphatidylglycerophosphate (didodecanoyl, n-C12:0) [cytosol] => ADP [cytosol] + H+ [cytosol] + Phosphatidylglycerophosphate (didodecanoyl, n-C12:0) [periplasm] + Phosphate [cytosol]
   Genes: msbA [b0914]

239. Phosphatidylglycerophosphate transport via ABC system (n-C14:0, periplasm)
   ATP [cytosol] + H2O [cytosol] + Phosphatidylglycerophosphate (ditetradecanoyl, n-C14:0) [cytosol] => ADP [cytosol] + H+ [cytosol] + Phosphatidylglycerophosphate (ditetradecanoyl, n-C14:0) [periplasm] + Phosphate [cytosol]
   Genes: msbA [b0914]

Subsystem: Transport, Inner Membrane